Nitrogen metabolism in Prauserella marina
Subsystem of KBase model GCF_002240355.1, a genome-scale metabolic model of Prauserella marina. It holds 5 reactions and 8 genes.
The model file names no subsystems; reactions are grouped by the subsystem or pathway that their identifiers have in BiGG, VMH, KEGG or MetaCyc, so a group may be only a fragment of its pathway.

1. ammonium-hydroxide:NADP+ oxidoreductase, EC 1.6.6.-, 1.7.1.15, 1.7.1.4
   3 NADH + 5 H+ + Nitrite -> 2 H2O + 3 NAD + NH3  (cytosol)
   Genes: BAY61_RS04355 and BAY61_RS04370 and BAY61_RS04350 and BAY61_RS04365

2. carbonate hydro-lyase (carbon-dioxide-forming), EC 4.2.1.1
   H+ + H2CO3 <-> H2O + CO2  (cytosol)
   Genes: BAY61_RS29005 and BAY61_RS08040 and BAY61_RS06510

3. nitric oxide, NAD(P)H2:oxygen oxidoreductase, EC 1.14.12.17
   NADH + 2 O2 + 2 NO <-> NAD + H+ + 2 Nitrate  (cytosol)
   Genes: BAY61_RS31080

4. nitric oxide, NADPH2:oxygen oxidoreductase, EC 1.14.12.17
   NADPH + 2 O2 + 2 NO <-> NADP + H+ + 2 Nitrate  (cytosol)
   Genes: BAY61_RS31080

5. Nitrite reductase (NAD(P)H), EC 1.7.1.4
   3 NADPH + 5 H+ + Nitrite -> 2 H2O + 3 NADP + NH3  (cytosol)
   Genes: (BAY61_RS04355 and BAY61_RS04365) or BAY61_RS04370

Genes: BAY61_RS04355, BAY61_RS04370, BAY61_RS04350, BAY61_RS04365, BAY61_RS29005, BAY61_RS08040, BAY61_RS06510, BAY61_RS31080